# Biosynthesis of unsaturated fatty acids - Brucella abortus S19
KEGG pathway bmc01040
Organism: Brucella abortus S19 (Prokaryotes > Bacteria > Alphaproteobacteria > Brucella)
Projected from a reference pathway through KEGG orthologs, so not all of it need apply to this organism.
Class: Metabolism > Lipid metabolism

## Reactions
  Palmitoyl-CoA => Hexadecanoic acid. Palmitoyl-CoA + H2O <=> CoA + Hexadecanoic acid (R01274, EC 3.1.2.2, 3.1.2.20, 3.1.2.-). Catalysed by acyl-CoA thioesterase I: BAbS19_I00760; acyl-CoA thioesterase II: BAbS19_I17790; acyl-CoA thioesterase: BAbS19_I14250.
